# Two-component system - Bacillus licheniformis DSM 13 = ATCC 14580
KEGG pathway bld02020
Organism: Bacillus licheniformis DSM 13 = ATCC 14580 (Prokaryotes > Bacteria > Bacilli > Bacillus)
Projected from a reference pathway through KEGG orthologs, so not all of it need apply to this organism.
Class: Environmental Information Processing > Signal transduction

Interactions and regulation (reference wiring, genes placed by orthology)
Orthophosphate is linked to phoR (relation type not given).
phoR activates phoP2 by phosphorylation.
phoP2 induces expression of phoB and phoD/BLi03038 [phoD].
cssS activates cssR by phosphorylation.
cssR induces expression of htrA/htrB.
degS activates degU by phosphorylation.
Bacitracin/Ramoplanin A2/Vancomycin is linked to liaS (relation type not given).
liaS activates liaR by phosphorylation.
liaR induces expression of liaI, liaH, liaG, liaS and liaR.
desK/yvfT activates desR/yvfU by phosphorylation.
desR/yvfU induces expression of des1/des2.
Oxygen is linked to resE (relation type not given).
resE activates resD by phosphorylation.
resD induces expression of ctaA.
walK activates walR by phosphorylation.
walR induces expression of sacB.
Oxygen is linked to nreB (relation type not given).
nreB activates nreC by phosphorylation.
nreC induces expression of nreB, nreC, narG, narH, narJ and narI.
ydfH activates ydfI by phosphorylation.
ydfI induces expression of ydfJ.
Bacitracin is linked to bceS (relation type not given).
bceS activates bceR by phosphorylation.
bceR induces expression of bceA and bceB.
The complex of cheA + tlpA1 group (tlpA1, mcpC, mcpB1, mcpA, tlpA2, mcpB2, yoaH, BLi00417 [mcp]) + cheW activates cheY/yneI, cheB and cheV by phosphorylation.
cheB inhibits tlpA1 group by demethylation.
cheR activates tlpA1 group by methylation.
spaK activates spaR by phosphorylation.
spaR induces expression of lanP, spaK, spaR, BLi00312 [nisF], BLi00313 [nisE] and BLi00314 [nisG].
kinA activates spo0F by phosphorylation.
spo0F activates spo0B by phosphorylation.
spo0B activates spo0A by phosphorylation.
kinC activates spo0A and spo0F by phosphorylation.
kinD activates spo0F and spo0A by phosphorylation.
kinE activates spo0F and spo0A by phosphorylation.
Magnesium cation/Citrate is linked to citS (relation type not given).
citS activates citT by phosphorylation.
citT induces expression of citM.
(S)-Malate is linked to malK (relation type not given).
malK activates malR2.
malR2 induces expression of ytsJ group (ytsJ, malS, maeA, mleA) and maeN/cimH.
lytS activates lytT by phosphorylation.
lytT induces expression of ysbB and ysbA.
L-Glutamine is linked to glnK (relation type not given).
glnK activates glnL by phosphorylation.
glnL induces expression of glsA/ylaM and glnT.
yesM/BLi00440 [yesM] activates yesN/BLi00441 [yesN] by phosphorylation.
flgM inhibits sigD.

Genes
phoR (BLi03058): two-component sensor histidine kinase PhoR [K07636; EC 2.7.13.3]
phoP2 (BLi03059): two-component response regulator PhoP [K07658]
phoB (BLi02565): alkaline phosphatase PhoB [K01077; EC 3.1.3.1]
phoD (BLi00281): alkaline phosphatase D [K01113; EC 3.1.3.1]
BLi03038: alkaline phosphatase [K01113; EC 3.1.3.1]
pstS (BLi02676): phosphate ABC transporter substrate-binding protein PstS [K02040]
cssS (BLi03483): two-component sensor histidine kinase CssS [K07650; EC 2.7.13.3]
cssR (BLi03482): two-component response regulator CssR [K07770]
htrA (BLi01390): serine protease HtrA [K04771; EC 3.4.21.107]
htrB (BLi03481): serine protease HtrB [K04771; EC 3.4.21.107]
hag (BLi03780): flagellin Hag [K02406]
sigD (BLi01868): RNA polymerase sigma factor SigD [K02405]
motA (BLi01524): motility protein A flagellar stator MotA [K02556]
motP (BLi03124): Na+-coupled flagellar stator MotP [K02556]
BLi01243: putative TctA-like tricarboxylate transporter [K07793]
BLi01242: putative TctB-like tricarboxylate transporter [K07794]
BLi01241: putative TctC-like tricarboxylate transporter [K07795]
resE (BLi02456): two-component sensor histidine kinase ResE [K07651; EC 2.7.13.3]
resD (BLi02458): two-component response regulator ResD [K07775]
ctaA (BLi01704): heme A synthase CtaA [K02259; EC 1.17.99.9]
walK (BLi04334): two-component sensor histidine kinase WalK [K07652; EC 2.7.13.3]
walR (BLi04335): two-component response regulator WalR [K07668]
sacB (BLi03706): levansucrase SacB [K00692; EC 2.4.1.10]
dnaA (BLi00001): chromosomal replication initiator protein DnaA [K02313]
bceS (BLi04212): two-component sensor histidine kinase BceS [K11629; EC 2.7.13.3]
bceR (BLi04213): two-component response regulator BceR [K11630]
bceA (BLi04211): bacitracin ABC exporter ATP-binding protein BceA [K11631]
bceB (BLi04210): bacitracin ABC exporter permease BceB [K11632]
dltA (BLi04080): D-alanyl-D-alanine carrier protein ligase DltA [K03367; EC 6.1.1.13]
dltB (BLi04081): D-alanine transfer protein DltB [K03739]
dltC (BLi04082): D-alanine carrier protein DltC [K14188; EC 6.1.1.13]
dltD (BLi04083): D-alanine transfer protein DltD [K03740]
mprF (BLi00871): MprF [K14205; EC 2.3.2.3]
yxdK1 (BLi04145): two-component sensor histidine kinase YxdK [K11633; EC 2.7.13.3]
yxdK2 (BLi04270): two-component sensor histidine kinase YxdK [K11633; EC 2.7.13.3]
yxdL1 (BLi04146): antimicrobial peptide ABC transporter ATP-binding protein YxdL [K11635]
yxdL2 (BLi04269): antimicrobial peptide ABC transporter ATP-binding protein YxdL [K11635]
yxdM1 (BLi04147): ABC transporter permease YxdM [K11636]
yxdM2 (BLi04268): ABC exporter permease YxdM [K11636]
yodJ (BLi02284): putative carboxypeptidase YodJ [K07260; EC 3.4.17.14]
spaK (BLi00316): two-component sensor histidine kinase SpaK [K20487; EC 2.7.13.3]
spaR (BLi00315): two-component response regulator SpaR [K20488]
lanP (BLi04124): peptidase LanP [K20486; EC 3.4.21.-]
BLi00312: antimicrobial peptide ABC exporter ATP-binding protein [K20490]
BLi00313: antimicrobial peptide ABC transporter permease [K20491]
BLi00314: antimicrobial peptide ABC transporter permease [K20492]
kinA (BLi01609): two-component sensor histidine kinase KinA [K02491; EC 2.7.13.3]
kapB (BLi03328): lipoprotein KapB [K06347]
kinC (BLi01665): two-component sensor histidine kinase KinC [K07698; EC 2.7.13.3]
kinD (BLi01521): two-component sensor histidine kinase KinD [K13532; EC 2.7.13.3]
kinE (BLi01509): two-component sensor histidine kinase KinE [K13533; EC 2.7.13.3]
spo0F (BLi03961): phosphotransferase Spo0F [K02490]
spo0B (BLi02920): sporulation initiation phosphotransferase Spo0B [K06375; EC 2.7.-.-]
spo0A (BLi02593): phosphorelay regulator Spo0A [K07699]
citS (BLi00225): two-component sensor histidine kinase CitS [K11637; EC 2.7.13.3]
citT (BLi00224): two-component response regulator CitT [K11638]
citM (BLi00221): Mg(2+)/citrate complex secondary transporter CitM [K11639]
malK (BLi03334): two-component sensor histidine kinase MalK [K11614; EC 2.7.13.3]
malR2 (BLi03335): two-component response regulator MalR [K11615]
ytsJ (BLi03071): malic enzyme YtsJ [K00027; EC 1.1.1.38]
malS (BLi03139): malic enzyme MalS [K00027; EC 1.1.1.38]
maeA (BLi03953): malic enzyme MaeA [K00027; EC 1.1.1.38]
mleA (BLi04137): malic enzyme MleA [K00027; EC 1.1.1.38]
maeN (BLi03342): Na+/malate symporter MaeN [K11616]
cimH (BLi04155): citrate/malate transporter CimH [K11616]
lytS (BLi03040): two-component sensor histidine kinase LytS [K07704; EC 2.7.13.3]
lytT (BLi03039): two-component response regulator LytT [K07705]
ysbB (BLi03037): putative peptidoglycan hydrolase YsbB [K05338]
ysbA (BLi03036): YsbA [K05339]
BLi03917: oxalate:formate antiporter [K08177]
narG (BLi02074): nitrate reductase alpha subunit NarG [K00370; EC 1.7.5.1, 1.7.99.-]
narH (BLi02073): nitrate reductase beta subunit NarH [K00371; EC 1.7.5.1, 1.7.99.-]
narI (BLi02071): nitrate reductase gamma subunit NarI [K00374; EC 1.7.5.1, 1.7.99.-]
narJ (BLi02072): nitrate reductase molybdenum cofactor assembly chaperone [K00373]
csrA (BLi03781): carbon storage regulator CsrA [K03563]
comX (BLi03358): competence pheromone precursor ComX [K02253]
comA (BLi03353): two-component response regulator ComA [K07691]
BLi04036: HTH-type transcriptional regulator [K07691]
degS (BLi03794): two-component sensor histidine kinase DegS [K07777; EC 2.7.13.3]
degU (BLi03793): two-component response regulator DegU [K07692]
desK (BLi02808): two-component sensor histidine kinase DesK [K07778; EC 2.7.13.3]
yvfT (BLi04303): two-component sensor histidine kinase YvfT [K07778; EC 2.7.13.3]
desR (BLi02809): two-component response regulator DesR [K07693]
yvfU (BLi04304): two-component response regulator YvfU [K07693]
des1 (BLi00576): phospholipid desaturase Des [K10255; EC 1.14.19.23, 1.14.19.45]
des2 (BLi02807): phospholipid desaturase Des [K10255; EC 1.14.19.23, 1.14.19.45]
liaS (BLi03493): two-component sensor histidine kinase LiaS [K11617; EC 2.7.13.3]
liaR (BLi03492): two-component response regulator LiaR [K11618]
liaI (BLi03497): transmembrane protein LiaI [K11619]
liaH (BLi03496): LiaH [K11620]
liaG (BLi03495): LiaG [K11621]
liaF (BLi03494): LiaR negative effector LiaF [K11622]
nreB (BLi02788): putative two-component oxygen sensor histidine kinase NreB [K07683; EC 2.7.13.3]
nreC (BLi02787): putative two-component oxygen response regulator NreC [K07696]
ydfH (BLi04065): two-component sensor histidine kinase YdfH [K11623; EC 2.7.13.3]
ydfI (BLi04066): two-component response regulator YdfI [K11624]
ydfJ (BLi04067): YdfJ [K11625]
BLi01176: putative nitrogen-regulated PII-like protein [K04751]
nrgB (BLi03889): nitrogen-regulated PII-like protein NrgB [K04751]
glnA (BLi01993): trigger enzyme glutamine synthetase GlnA [K01915; EC 6.3.1.2]
yodS (BLi02298): 6-acetamido-3-oxohexanoate:acetyl-CoA CoA transferase alpha subunit YodS [K01034; EC 2.8.3.8, 2.8.3.9]
yodR (BLi02297): 6-acetamido-3-oxohexanoate:acetyl-CoA CoA transferase beta subunit YodR [K01035; EC 2.8.3.8, 2.8.3.9]
mmgA (BLi03968): acetyl-CoA acetyltransferase MmgA [K00626; EC 2.3.1.9]
sigL (BLi03678): RNA polymerase sigma factor SigL [K03092]
cheR (BLi02407): chemotaxis protein methyltransferase CheR [K00575; EC 2.1.1.80]
BLi00417: putative methyl-accepting chemotaxis protein [K03406]
tlpA1 (BLi00461): methyl-accepting chemotaxis protein TlpA [K03406]
mcpC (BLi01604): methyl-accepting chemotaxis protein McpC [K03406]
mcpB1 (BLi02183): methyl-accepting chemotaxis protein McpB [K03406]
mcpA (BLi03295): methyl-accepting chemotaxis protein McpA [K03406]
tlpA2 (BLi03296): methyl-accepting chemotaxis protein TlpA [K03406]
mcpB2 (BLi03297): methyl-accepting chemotaxis protein McpB [K03406]
yoaH (BLi04273): putative methyl-accepting chemotaxis protein YoaH [K03406]
cheW (BLi01865): chemotaxis protein CheW [K03408]
cheA (BLi01864): two-component sensor histidine kinase CheA [K03407; EC 2.7.13.3]
cheY (BLi01854): two-component response regulator CheY [K03413]
yneI (BLi02041): two-component response regulator YneI [K03413]
cheB (BLi01863): MCP-glutamate methylesterase CheB [K03412; EC 3.1.1.61, 3.5.1.44]
cheV (BLi01614): chemotaxis protein CheV [K03415]
BLi02120: tripartite ATP-independent dicarboxylate transporter solute-binding protein [K11688]
BLi02119: tripartite ATP-independent dicarboxylate transporter small subunit [K11689]
BLi02118: tripartite ATP-independent dicarboxylate transporter large subunit [K11690]
glnK (BLi00275): two-component sensor histidine kinase GlnK [K07717; EC 2.7.13.3]
glnL (BLi00276): two-component response regulator GlnL [K07719]
glsA (BLi00274): L-glutaminase low affinity for glutamine GlsA [K01425; EC 3.5.1.2]
ylaM (BLi01700): L-glutaminase high affinity for glutamine YlaM [K01425; EC 3.5.1.2]
glnT (BLi05003): sodium/glutamine symporter GlnT [K11626]
BLi00440: two-component sensor histidine kinase [K07718; EC 2.7.13.3]
yesM (BLi01366): two-component sensor histidine kinase YesM [K07718; EC 2.7.13.3]
BLi00441: two-component response regulator [K07720]
yesN (BLi01367): two-component response regulator YesN [K07720]
ythA (BLi03215): cytochrome d ubiquinol oxidase subunit 1 [K00425; EC 7.1.1.7]
cydA (BLi04134): cytochrome bd ubiquinol oxidase subunit 1 [K00425; EC 7.1.1.7]
ythB (BLi03216): cytochrome d ubiquinol oxidase subunit 2 [K00426; EC 7.1.1.7]
cydB (BLi04133): cytochrome bd ubiquinol oxidase subunit 2 [K00426; EC 7.1.1.7]
yfkJ (BLi00818): putative protein-tyrosine-phosphatase YfkJ [K25307; EC 3.1.3.48]
mnaA (BLi03812): UDP-N-acetylglucosamine 2-epimerase MnaA [K01791; EC 5.1.3.14]
BLi03498: putative pectinesterase [K01051; EC 3.1.1.11]
eglA (BLi01880): cellulase EglA [K01179; EC 3.2.1.4]
celB (BLi01882): endoglucanase CelB [K01179; EC 3.2.1.4]
bglC2 (BLi02088): cellulase BglC [K01179; EC 3.2.1.4]
flgM (BLi03787): SigD antagonist FlgM [K02398]
